Path2Models BMID000000141046: Ethylbenzene degradation
Organism: Bordetella petrii (strain ATCC BAA-461 / DSM 12804 / CCUG 43448)
2 reactions and 6 genes.
The model assigns no subsystems; reactions are grouped by the KEGG pathway of their KEGG reaction, so a group may be only a fragment of its pathway. Arrows are two-way because the pipeline did not curate directions.

reaction | equation | compartment | EC | gene rule | PMID
MNXR59866_i: R05506 | CoA + 3-oxo-3-phenylpropionyl-CoA <-> acetyl-CoA(4-) + benzoyl-CoA | intracellular | 2.3.1.-, 2.3.1.16 | Bpet2191 or Bpet3414 or MetaCyc_GJBO_2998_MONOMER | -
MNXR16109_i: R05440 | H(+) + NADH(2-) + ethylbenzene + dioxygen <-> cis-1,2-dihydro-3-ethylcatechol + NAD(+) | intracellular | 1.14.12.- | Bpet2806 or Bpet3740 or Bpet3741 | -